Nitrogen metabolism in Salmonella enterica subsp enterica serovar Enteritidis str 77 2659
Subsystem of AGORA2 Salmonella enterica subsp enterica serovar Enteritidis str 77 2659, a genome-scale metabolic model of Salmonella enterica subsp enterica serovar Enteritidis str 77 2659, version 2.01. It holds 3 reactions and 2 genes.

- NADH + 2 Nitric oxide + 2 O2 => H+ + NAD+ + 2 Nitrate in the cytosol. nitric oxide dioxygenase (EC 1.14.12.17), encoded by 926035.3.403_88.peg.
- NADPH + 2 Nitric oxide + 2 O2 => H+ + NADP+ + 2 Nitrate in the cytosol. nitric oxide dioxygenase (EC 1.14.12.17), encoded by 926035.3.403_88.peg.
- H2O + 2 H+ + (-)-Ureidoglycolate => CO2 + glyoxylate + 2 Ammonium in the cytosol. Ureidoglycolate hydrolase (EC 3.5.3.19), encoded by SEEE2659_RS44625.